262728.6 (emmamglass/PATHGENN): Glycolysis / Gluconeogenesis
Organism: Haemophilus influenzae R2866
26 reactions and 28 genes.
The model file names no subsystems; reactions are grouped by the subsystem or pathway that their identifiers have in BiGG, VMH, KEGG or MetaCyc, so a group may be only a fragment of its pathway.
Gene identifiers with a prefix, such as hiz:R2866_1639, appear to be sequence matches in KEGG and can belong to other species.

reaction | equation | compartment | EC | gene rule | PMID
rxn35234_c: 2-Phospho-D-glycerate 2,3-phosphomutase | 3-Phosphoglycerate ⇌ 2-Phospho-D-glycerate | cytosol | 5.4.2.1, 5.4.2.11, 5.4.2.12 | hiz:R2866_1639 | -
rxn37953_c: 14-3-2-protein | 2-Phospho-D-glycerate ⇌ H2O + Phosphoenolpyruvate | cytosol | 4.2.1.11 | hiz:R2866_1450 | -
rxn35519_c: ATP:oxaloacetate carboxy-lyase (transphosphorylating) | ATP + Oxaloacetate ⇌ ADP + CO2 + Phosphoenolpyruvate | cytosol | 4.1.1.49 | hie:R2846_1518 | -
rxn35242_c: ATP:pyruvate 2-O-phosphotransferase | ADP + Phosphoenolpyruvate + H+ ⇌ ATP + Pyruvate | cytosol | 2.7.1.40 | hiz:R2866_1108 | -
rxn31361_c: pyruvate dehydrogenase E1 component alpha subunit | Pyruvate + TPP + H+ → CO2 + 2-Hydroxyethyl-ThPP | cytosol | 1.2.4.1, 2.2.1.6, 4.1.1.1 | hit:NTHI0894 or hiz:R2866_0822 or hiz:R2866_1118 or hin:HI1584 | -
rxn34254_c: 2-(alpha-Hydroxyethyl)thiamine diphosphate:lipoamide | Lipoamide + 2-Hydroxyethyl-ThPP ⇌ TPP + S-Acetyldihydrolipoamide | cytosol | 1.2.4.1 | hiz:R2866_0822 | -
rxn38077_c: DIHYDLIPACETRANS-RXN | Acetyl-CoA + Dihydrolipoamide ⇌ CoA + S-Acetyldihydrolipoamide | cytosol | 2.3.1.12 | hiz:R2866_0821 | -
rxn35453_c: pyruvate synthase | CoA + Pyruvate + 2 Oxidizedferredoxin ⇌ CO2 + Acetyl-CoA + H+ + 2 Reducedferredoxin | cytosol | 1.2.7.-, 1.2.7.1 | carg:RSJ17_19510 or mpz:Marpi_1565 | -
rxn31329_c: Enzyme N6-(Dihydrolipoyl)Lysine:Nad+ Oxidoreductase; Dihydrolipoyl Dehydrogenase | Dihydrolipoamide-E + NAD ⇌ Enzyme N6-(lipoyl)lysine + NADH + H+ | cytosol | 1.8.1.4 | spho:C3E99_02635 or hif:HIBPF_06070 | -
rxn15363_c: Protein-N(pai)-phosphohistidine:sugar N(pai)-phosphotransferase | Protein N-pros-phosphohistidine + ALPHA-D-GLUCOSE ⇌ Protein histidine + 6-O-phosphonato-alpha-D-glucopyranose | cytosol | 2.7.1.69 | hiq:CGSHiGG_02305 | -
rxn06678_c: Protein-N(pai)-phosphohistidine:sugar N(pai)-phosphotransferase | Salicin + Protein N-pros-phosphohistidine ⇌ Salicin-6P + Protein histidine | cytosol | 2.7.1.69 | hiq:CGSHiGG_02305 | -
rxn06860_c: Protein-N(pai)-phosphohistidine:sugar N(pai)-phosphotransferase | Ursin + Protein N-pros-phosphohistidine ⇌ Arbutin-6P + Protein histidine | cytosol | 2.7.1.69 | hiq:CGSHiGG_02305 | -
rxn38359_c: ATP:alpha-D-glucose 6-phosphotransferase | ATP + ALPHA-D-GLUCOSE ⇌ ADP + H+ + 6-O-phosphonato-alpha-D-glucopyranose | cytosol | 2.7.1.1, 2.7.1.2 | jas:FJQ89_01375 | -
rxn38399_c: RXN-6182 | 6-O-phosphonato-alpha-D-glucopyranose ⇌ 6-O-phosphonato-beta-D-fructofuranose | cytosol | 5.3.1.9 | hiz:R2866_1111 | -
rxn30665_c: D-fructose 1,6-diphosphatase | 1,6-di-O-phosphonato-beta-D-fructofuranose + H2O ⇌ 6-O-phosphonato-beta-D-fructofuranose + Phosphate | cytosol | 3.1.3.11 | hiz:R2866_1807 or hiz:R2866_1184 | -
rxn38004_c: 6-phosphofructokinase | ATP + 6-O-phosphonato-beta-D-fructofuranose ⇌ ADP + H+ + 1,6-di-O-phosphonato-beta-D-fructofuranose | cytosol | 2.7.1.11 | hin:HI0982 | -
rxn38097_c: 1,6-Diphosphofructose aldolase | 1,6-di-O-phosphonato-beta-D-fructofuranose ⇌ Glycerone-phosphate + Glyceraldehyde3-phosphate | cytosol | 4.1.2.13 | hiz:R2866_0054 | -
rxn33035_c: Triosephosphate Isomerase | Glyceraldehyde3-phosphate ⇌ Glycerone-phosphate | cytosol | 5.3.1.1 | hit:NTHI0800 | -
rxn38113_c: 3-phosphoglyceraldehyde dehydrogenase | NAD + Phosphate + Glyceraldehyde3-phosphate ⇌ 1,3-Bisphospho-D-glycerate + NADH + H+ | cytosol | 1.2.1.12, 1.2.1.59 | hit:NTHI0001 | -
rxn38257_c: 3-PGK | ATP + 3-Phosphoglycerate ⇌ ADP + 1,3-Bisphospho-D-glycerate | cytosol | 2.7.2.3 | dsd:GD606_04755 or hiz:R2866_0053 | -
rxn34185_c: Aldose 1-epimerase | D-Glucose ⇌ beta-D-Glucose | cytosol | 5.1.3.3 | hiz:R2866_1575 | -
rxn33404_c: Glucokinase | ATP + beta-D-Glucose ⇌ ADP + H+ + beta-D-Glucose 6-phosphate | cytosol | 2.7.1.1, 2.7.1.2 | jas:FJQ89_01375 | -
rxn34220_c: Glucose-6-Phosphate Isomerase | D-glucose-6-phosphate ⇌ beta-D-Glucose 6-phosphate | cytosol | 5.1.3.15, 5.3.1.9 | hiz:R2866_0908 or hiz:R2866_1111 | -
rxn33486_c: Glucose-6-Phosphate Isomerase | beta-D-Glucose 6-phosphate ⇌ D-fructose-6-phosphate | cytosol | 5.3.1.9 | hiz:R2866_1111 | -
rxn38034_c: ALCOHOL-DEHYDROG-RXN | Ethanol + NAD ⇌ NADH + H+ + Acetaldehyde | cytosol | 1.1.1.1, 1.1.1.71 | hiz:R2866_0404 | -
rxn33867_c: Phosphoglucomutase | Glucose-1-phosphate ⇌ D-glucose-6-phosphate | cytosol | 5.4.2.2, 5.4.2.5 | salx:SALLE_v1c03860 | -

Genes: hit:NTHI0894, hiz:R2866_0822, hiz:R2866_1118, hin:HI1584, hit:NTHI0800, hiz:R2866_1807, hiz:R2866_1184, hin:HI0982, hiz:R2866_1639, spho:C3E99_02635, hif:HIBPF_06070, hiz:R2866_0054, hit:NTHI0001, hiz:R2866_1450, hie:R2846_1518, hiz:R2866_0908, hiz:R2866_1111, hiq:CGSHiGG_02305, dsd:GD606_04755, hiz:R2866_0053, hiz:R2866_1575, hiz:R2866_0821, hiz:R2866_0404, carg:RSJ17_19510, mpz:Marpi_1565, salx:SALLE_v1c03860, jas:FJQ89_01375, hiz:R2866_1108